Pathway: Sulfur cycle - Vibrio chaetopteri
KEGG pathway vck01320
Organism: Vibrio chaetopteri (Prokaryotes > Bacteria > other Gammaproteobacteria > Vibrio)
Derived from the reference map by orthology, which does not show that the pathway is active here.
Class: Pathway map

Assimilatory sulfate reduction, sulfate => H2S (module M00176, complete in this genome):
(1) Sulfate => Adenylyl sulfate. ATP + Sulfate <=> Diphosphate + Adenylyl sulfate (R00529, EC 2.7.7.4). Catalysed by sulfate adenylyltransferase subunit 1: cysN (PG915_01870), cysN (PG915_15200); sulfate adenylyltransferase subunit 2: cysD (PG915_01880), cysD (PG915_15205).
(2) Adenylyl sulfate => 3'-Phosphoadenylyl sulfate. ATP + Adenylyl sulfate <=> ADP + 3'-Phosphoadenylyl sulfate (R00509, EC 2.7.1.25). Catalysed by adenylylsulfate kinase: cysC (PG915_01860), cysC (PG915_15190).
(3) 3'-Phosphoadenylyl sulfate => Sulfite. Thioredoxin + 3'-Phosphoadenylyl sulfate <=> Thioredoxin disulfide + Sulfite + Adenosine 3',5'-bisphosphate (R02021, EC 1.8.4.8). Catalysed by phosphoadenosine phosphosulfate reductase: PG915_14905.
(4) Sulfite => Hydrogen sulfide. Hydrogen sulfide + 3 NADP+ + 3 H2O <=> Sulfite + 3 NADPH + 3 H+ (R00858, EC 1.8.1.2). Catalysed by sulfite reductase (NADPH) flavoprotein alpha-component: PG915_14915; sulfite reductase (NADPH) hemoprotein beta-component: cysI (PG915_14910).

Modules complete in this genome:
* Cysteine biosynthesis, serine => cysteine (M00021)
* Assimilatory sulfate reduction, sulfate => H2S (M00176)
